Fatty acid synthesis in an organism or community that the file does not name
Subsystem of R. opacus PD630 (LBLQMM/RhodococcusGSM), a genome-scale metabolic model of an organism or community that the file does not name. It holds 21 reactions and 7 genes.
The model file names no subsystems; reactions are grouped by the subsystem or pathway that their identifiers have in BiGG, VMH, KEGG or MetaCyc, so a group may be only a fragment of its pathway.

- Acetoacetyl-ACP + 11 H+ + 3 Malonyl-[acyl-carrier protein] + 8 NADPH -> 3 Acyl carrier protein + 3 CO2 + Decanoyl-ACP (n-C10:0ACP) + 4 H2O + 8 NADP+ in the cytosol. Fatty acid biosynthesis (n-C10:0), encoded by WP_005239602.1 or (WP_005239602.1 and WP_025433357.1).
- Decanoyl-ACP (n-C10:0ACP) + 3 H+ + Malonyl-[acyl-carrier protein] + 2 NADPH -> Acyl carrier protein + CO2 + Dodecanoyl-ACP (n-C12:0ACP) + H2O + 2 NADP+ in the cytosol. Fatty acid biosynthesis (n-C12:0), encoded by WP_005239602.1 or (WP_005239602.1 and WP_025433357.1).
- Dodecanoyl-ACP (n-C12:0ACP) + 3 H+ + Malonyl-[acyl-carrier protein] + 2 NADPH -> Acyl carrier protein + CO2 + H2O + Myristoyl-ACP (n-C14:0ACP) + 2 NADP+ in the cytosol. Fatty acid biosynthesis (n-C14:0), encoded by WP_005239602.1 or (WP_005239602.1 and WP_025433357.1).
- 3 H+ + Malonyl-[acyl-carrier protein] + Myristoyl-ACP (n-C14:0ACP) + 2 NADPH -> Acyl carrier protein + CO2 + H2O + 2 NADP+ + Palmitoyl-ACP (n-C16:0ACP) in the cytosol. Fatty acid biosynthesis (n-C16:0), encoded by WP_005239602.1 or (WP_005239602.1 and WP_025433357.1).
- 3 H+ + Malonyl-[acyl-carrier protein] + 2 NADPH + Palmitoyl-ACP (n-C16:0ACP) -> Acyl carrier protein + CO2 + H2O + 2 NADP+ + Octadecanoyl-ACP (n-C18:0ACP) in the cytosol. Fatty acid biosynthesis (n-C18:0), encoded by WP_005239602.1 or (WP_005239602.1 and WP_025433357.1).
- 3 H+ + Malonyl-[acyl-carrier protein] + 2 NADPH + Octadecanoyl-ACP (n-C18:0ACP) -> Acyl carrier protein + CO2 + H2O + 2 NADP+ + Eicosanoyl-ACP (n-C20:0) in the cytosol. Fatty acid biosynthesis (n-C20:0), encoded by WP_005239602.1 or (WP_005239602.1 and WP_025433357.1).
- 2 H+ + Malonyl-[acyl-carrier protein] + NADPH + Palmitoyl-ACP (n-C16:0ACP) -> Acyl carrier protein + CO2 + H2O + NADP+ + Cis-octadec-11-enoyl-[acyl-carrier protein] (n-C18:1) in the cytosol. Fatty acid biosynthesis (n-C18:1), encoded by WP_005239602.1 or (WP_005239602.1 and WP_025433357.1).
- 2 H+ + Malonyl-[acyl-carrier protein] + NADPH + Palmitoyl-ACP (n-C16:0ACP) -> (R)-3-Hydroxyoctadecanoyl-[acyl-carrier protein] + Acyl carrier protein + CO2 + NADP+ in the cytosol. KAS HP2, encoded by WP_005239602.1 or WP_005244469.1 or (WP_005239602.1 and WP_025433357.1).
- 2 H+ + Malonyl-[acyl-carrier protein] + Myristoyl-ACP (n-C14:0ACP) + NADPH -> Acyl carrier protein + CO2 + H2O + Cis-hexadec-9-enoyl-[acyl-carrier protein] (n-C16:1) + NADP+ in the cytosol. Fatty acid biosynthesis (n-C16:1), encoded by WP_005239602.1 or (WP_005239602.1 and WP_025433357.1).
- 2 H+ + Malonyl-[acyl-carrier protein] + Myristoyl-ACP (n-C14:0ACP) + NADPH -> R-3-hydroxypalmitoyl-[acyl-carrier protein] + Acyl carrier protein + CO2 + NADP+ in the cytosol. KAS HP, encoded by WP_005239602.1 or (WP_005239602.1 and WP_025433357.1).
- Dodecanoyl-ACP (n-C12:0ACP) + 2 H+ + Malonyl-[acyl-carrier protein] + NADPH -> Acyl carrier protein + CO2 + H2O + NADP+ + Cis-tetradec-7-enoyl-[acyl-carrier protein] (n-C14:1) in the cytosol. Fatty acid biosynthesis (n-C14:1), encoded by WP_005239602.1 or (WP_005239602.1 and WP_025433357.1).
- Acetoacetyl-ACP + 23 H+ + 7 Malonyl-[acyl-carrier protein] + 16 NADPH -> 7 Acyl carrier protein + 7 CO2 + 8 H2O + 16 NADP+ + Octadecanoyl-ACP (n-C18:0ACP) in the cytosol. C180SN, encoded by WP_005244469.1.
- 14 H+ + 5 Malonyl-CoA + 10 NADPH + Isobutyryl-CoA -> 5 CO2 + 6 CoA + 4 H2O + 10 NADP+ + Fatty acid (Iso-C14:0) in the cytosol. B-ketoacyl synthetase (Iso-C14:0) (EC 2.3.1.41), encoded by WP_005247960.1 or (WP_005245262.1 and WP_025432573.1) or (WP_005245262.1 and WP_143767456.1).
- 17 H+ + 6 Malonyl-CoA + 12 NADPH + Isovaleryl-CoA -> 6 CO2 + 7 CoA + 5 H2O + 12 NADP+ + Fatty acid (Iso-C17:0) in the cytosol. B-ketoacyl synthetase (Iso-C17:0) (EC 2.3.1.41), encoded by WP_005247960.1 or (WP_005245262.1 and WP_025432573.1) or (WP_005245262.1 and WP_143767456.1).
- 17 H+ + 6 Malonyl-CoA + 12 NADPH + 2-Methylbutanoyl-CoA -> 6 CO2 + 7 CoA + 5 H2O + 12 NADP+ + Fatty acid (Anteiso-C17:0) in the cytosol. B-ketoacyl synthetase (Anteiso-C17:0) (EC 2.3.1.41), encoded by WP_005245262.1 or WP_005247960.1 or (WP_005245262.1 and WP_143767456.1).
- Acetyl-CoA + 23 H+ + 8 Malonyl-CoA + 16 NADPH -> 8 CO2 + 9 CoA + 7 H2O + 16 NADP+ + Octadecanoate (n-C18:0) in the cytosol. B-ketoacyl synthetase (octadecanoate) (EC 2.3.1.41), encoded by WP_005247960.1 or (WP_005245262.1 and WP_025432573.1) or (WP_005245262.1 and WP_143767456.1).
- Acetyl-CoA + 22 H+ + 8 Malonyl-CoA + 15 NADPH -> 8 CO2 + 9 CoA + 7 H2O + 15 NADP+ + Octadecenoate (n-C18:1) in the cytosol. B-ketoacyl synthetase (n-C18:1), encoded by WP_005247960.1 or (WP_005245262.1 and WP_025432573.1) or (WP_005245262.1 and WP_143767456.1).
- 14 H+ + 5 Malonyl-CoA + 10 NADPH + Isovaleryl-CoA -> 5 CO2 + 6 CoA + 4 H2O + 10 NADP+ + Fatty acid (Iso-C15:0) in the cytosol. B-ketoacyl synthetase (Iso-C15:0) (EC 2.3.1.41), encoded by WP_005247960.1 or (WP_005245262.1 and WP_025432573.1) or (WP_005245262.1 and WP_143767456.1).
- 14 H+ + 5 Malonyl-CoA + 10 NADPH + 2-Methylbutanoyl-CoA -> 5 CO2 + 6 CoA + 4 H2O + 10 NADP+ + Fatty acid (Anteiso-C15:0) in the cytosol. B-ketoacyl synthetase (Anteiso-C15:0) (EC 2.3.1.41), encoded by WP_005247960.1 or (WP_005245262.1 and WP_025432573.1) or (WP_005245262.1 and WP_143767456.1).
- 17 H+ + 6 Malonyl-CoA + 12 NADPH + Isobutyryl-CoA -> 6 CO2 + 7 CoA + 5 H2O + 12 NADP+ + Fatty acid (iso-C16:0) in the cytosol. B-ketoacyl synthetase (Iso-C16:0) (EC 2.3.1.41), encoded by WP_005247960.1 or (WP_005245262.1 and WP_025432573.1) or (WP_005245262.1 and WP_143767456.1).
- Acetyl-CoA + 19 H+ + 7 Malonyl-CoA + 13 NADPH -> 7 CO2 + 8 CoA + 6 H2O + Hexadecenoate (n-C16:1) + 13 NADP+ in the cytosol. B-ketoacyl synthetase (n-C16:1), encoded by WP_005247960.1 or (WP_005245262.1 and WP_025432573.1) or (WP_005245262.1 and WP_143767456.1).